reduced_model_S33 (LewisLabUCSD/iCHO3K): ARACHIDONIC ACID METABOLISM
Organism: an organism or community that the file does not name
12 reactions and 16 genes.

- 2 reduced glutathione + 5-hydroperoxy-6-trans-8,11,14-cis-eicosatetraenoate <-> h2o + oxidized glutathione + 5(s)-hete in the cytosol. GapFill-R07034, encoded by Gpx2 or Gpx7 or Gpx3 or Gpx6 or Gpx5 or Gpx1 or Gpx8.
- o2 + 2 5(s)-hete -> 2 5,15-dihete in the cytosol. RE3475, encoded by Alox15.
- NADP+ + 5(s)-hete <-> H+ + NADPH + 5-oxo-(6e,8z,11z,14z)-eicosatetraenoic acid in the cytosol. RE3476, encoded by Chcr2 or LOC100752270 or Chcr1.
- NADP+ + 5,12-dihydroxy-6,8,10,14-eicosatetraenoic acid <-> H+ + NADPH + 5-oxo-(6e,8z,11z,14z)-eicosatetraenoic acid in the cytosol. Carbonyl Reductase (NADPH), encoded by LOC100771290 or Cbr3.
- o2 + 2 5-oxo-(6e,8z,11z,14z)-eicosatetraenoic acid -> 2 5-oxo-12(s)-hydroxy-eicosa-6e,8z,10e,14z-tetraenoate in the cytosol. RE3526, encoded by Alox12.
- NADP+ + 5,12-dihydroxy-6,8,10,14-eicosatetraenoic acid <-> H+ + NADPH + 5-oxo-12(s)-hydroxy-eicosa-6e,8z,10e,14z-tetraenoate in the cytosol. RE3470, encoded by Chcr2 or LOC100752270 or Chcr1.
- o2 + arachidonic acid -> 12(S)-HPETE in the endoplasmic reticulum. Arachidonate:Oxygen 12-Oxidoreductase, encoded by Alox12.
- 12(S)-HPETE <-> (5z,9e,14z)-(8xi,11r,12s)-11,12-epoxy-8-hydroxyicosa-5,9,14-trienoate in the endoplasmic reticulum. Glutathione Peroxidase, encoded by Gpx7 or Prdx6 or Gpx8 or Gpx4 or Gpx2 or Gpx6 or Gpx3 or Gpx5 or Gpx1.
- o2 + arachidonic acid -> 12(S)-HPETE in the peroxisome. Arachidonate:Oxygen 12-Oxidoreductase, encoded by Alox12.
- 12(S)-HPETE <-> (5z,9e,14z)-(8xi,11r,12s)-11,12-epoxy-8-hydroxyicosa-5,9,14-trienoate in the peroxisome. Glutathione Peroxidase, encoded by Gpx7 or Prdx6 or Gpx8 or Gpx4 or Gpx2 or Gpx6 or Gpx3 or Gpx5 or Gpx1.
- 12(S)-HPETE <-> (5z,9e,14z)-(8xi,11r,12s)-11,12-epoxy-8-hydroxyicosa-5,9,14-trienoate in the cytosol. RE3520, encoded by Gpx4.
- 12(S)-HPETE <-> (5z,9e,14z)-(8xi,11r,12s)-11,12-epoxy-8-hydroxyicosa-5,9,14-trienoate in the extracellular space. RE3520, encoded by Gpx5 or Gpx6 or Gpx7 or Gpx3.

Genes: Gpx2, Gpx7, Gpx3, Gpx6, Gpx5, Gpx1, Gpx8, LOC100771290, Cbr3, Alox12, Prdx6, Gpx4, Chcr2, LOC100752270, Chcr1, Alox15